Lipopolysaccharide Biosynthesis / Recycling in Escherichia coli str. K-12 substr. MG1655
Subsystem of iAF1260b (SBRG/bigg_models_data), a genome-scale metabolic model of Escherichia coli str. K-12 substr. MG1655. It holds 68 reactions and 47 genes.
The model file names no subsystems; reactions are grouped by the subsystem or pathway that their identifiers have in BiGG, VMH, KEGG or MetaCyc, so a group may be only a fragment of its pathway.

- Undecaprenyl-diphospho N-acetylglucosamine-N-acetylmannosaminuronate-N-acetamido-4,6-dideoxy-D-galactose [cytosol] → Undecaprenyl-diphospho N-acetylglucosamine-N-acetylmannosaminuronate-N-acetamido-4,6-dideoxy-D-galactose [periplasm]. enterobacterial common antigen transferase (flippase, cytoplasm to periplasm), encoded by wzxE [b3792].
- 2 Undecaprenyl-diphospho N-acetylglucosamine-N-acetylmannosaminuronate-N-acetamido-4,6-dideoxy-D-galactose → (enterobacterial common antigen)x2 undecaprenyl-diphosphate + H+ + Undecaprenyl diphosphate in the periplasm. enterobacterial common antigen polymerase (periplasm), encoded by wzyE [b3793] and wzzE [b3785].
- (enterobacterial common antigen)x2 undecaprenyl-diphosphate + Undecaprenyl-diphospho N-acetylglucosamine-N-acetylmannosaminuronate-N-acetamido-4,6-dideoxy-D-galactose → (enterobacterial common antigen)x3 undecaprenyl-diphosphate + H+ + Undecaprenyl diphosphate in the periplasm. enterobacterial common antigen polymerase (periplasm), encoded by wzyE [b3793] and wzzE [b3785].
- (enterobacterial common antigen)x3 undecaprenyl-diphosphate + Undecaprenyl-diphospho N-acetylglucosamine-N-acetylmannosaminuronate-N-acetamido-4,6-dideoxy-D-galactose → (enterobacterial common antigen)x4 undecaprenyl-diphosphate + H+ + Undecaprenyl diphosphate in the periplasm. enterobacterial common antigen polymerase (periplasm), encoded by wzyE [b3793] and wzzE [b3785].
- core oligosaccharide lipid A + (enterobacterial common antigen)x4 undecaprenyl-diphosphate → (enterobacterial common antigen)x4 core oligosaccharide lipid A + H+ + Undecaprenyl diphosphate in the periplasm. enterobacterial common antigen (x4) O-antigen ligase (periplasm), encoded by waaL [b3622].
- (enterobacterial common antigen)x4 core oligosaccharide lipid A [periplasm] → (enterobacterial common antigen)x4 core oligosaccharide lipid A [extraorganism]. enterobacterial common antigen (x4) core oligosaccharide lipid A transport (periplasm to extracellular), no gene assigned.
- D-Arabinose 5-phosphate + H2O + Phosphoenolpyruvate → 3-Deoxy-D-manno-octulosonate 8-phosphate + Phosphate in the cytosol. _3-deoxy -D-manno-octulosonic -acid 8-phosphate synthase (EC 2.5.1.55), encoded by kdsA [b1215].
- H2O + 3-Deoxy-D-manno-octulosonate 8-phosphate → 3-Deoxy-D-manno-2-octulosonate + Phosphate in the cytosol. _3-deoxy-manno-octulosonate-8-phosphatase (EC 3.1.3.45), encoded by kdsC [b3198].
- CTP + 3-Deoxy-D-manno-2-octulosonate → CMP-3-deoxy-D-manno-octulosonate + Diphosphate in the cytosol. _3-deoxy-manno-octulosonate cytidylyltransferase (EC 2.7.7.38), encoded by kdsB [b0918].
- CMP-3-deoxy-D-manno-octulosonate + 2,3,2'3'-Tetrakis(beta-hydroxymyristoyl)-D-glucosaminyl-1,6-beta-D-glucosamine 1,4'-bisphosphate → CMP + H+ + KDO-lipid IV(A) in the cytosol. _3-deoxy-D-manno-octulosonic acid transferase (EC 2.4.99.12), encoded by waaA [b3633].
- CMP-3-deoxy-D-manno-octulosonate + KDO-lipid IV(A) → CMP + H+ + KDO(2)-lipid IV(A) in the cytosol. _3-deoxy-D-manno-octulosonic acid transferase (EC 2.4.99.13), encoded by waaA [b3633].
- Dodecanoyl-ACP (n-C12:0ACP) + KDO(2)-lipid IV(A) → acyl carrier protein + KDO(2)-lipid IV(A) with laurate in the cytosol. Endotoxin Synthesis (lauroyl transferase) (EC 2.3.1.241), encoded by lpxL [b1054].
- (R)-3-Hydroxytetradecanoyl-[acyl-carrier protein] + UDP-N-acetyl-D-glucosamine ⇌ acyl carrier protein + UDP-3-O-(3-hydroxytetradecanoyl)-N-acetylglucosamine in the cytosol. UDP-N-acetylglucosamine acyltransferase (EC 2.3.1.129), encoded by acpP [b1094] and lpxA [b0181].
- H2O + UDP-3-O-(3-hydroxytetradecanoyl)-N-acetylglucosamine → Acetate + UDP-3-O-(3-hydroxytetradecanoyl)-D-glucosamine in the cytosol. UDP-3-O-acetylglucosamine deacetylase (EC 3.5.1.108), encoded by lpxC [b0096].
- (R)-3-Hydroxytetradecanoyl-[acyl-carrier protein] + UDP-3-O-(3-hydroxytetradecanoyl)-D-glucosamine → acyl carrier protein + H+ + UDP-2,3-bis(3-hydroxytetradecanoyl)glucosamine in the cytosol. UDP-3-O-(3-hydroxymyristoyl)glucosamine acyltransferase (EC 2.3.1.191), encoded by lpxD [b0179].
- 2,3-Bis(3-hydroxytetradecanoyl)-beta-D-glucosaminyl 1-phosphate + UDP-2,3-bis(3-hydroxytetradecanoyl)glucosamine → H+ + Lipid A Disaccharide + UDP in the cytosol. Lipid A disaccaride synthase (EC 2.4.1.182), encoded by lpxB [b0182].
- ATP + Lipid A Disaccharide → ADP + H+ + 2,3,2'3'-Tetrakis(beta-hydroxymyristoyl)-D-glucosaminyl-1,6-beta-D-glucosamine 1,4'-bisphosphate in the cytosol. Tetraacyldisaccharide 4'kinase (EC 2.7.1.130), encoded by lpxK [b0915].
- H2O + UDP-2,3-bis(3-hydroxytetradecanoyl)glucosamine → 2 H+ + 2,3-Bis(3-hydroxytetradecanoyl)-beta-D-glucosaminyl 1-phosphate + UMP in the cytosol. UDP-sugar hydrolase (EC 3.6.1.54), encoded by lpxH [b0524].
- KDO(2)-lipid IV(A) with laurate + Myristoyl-ACP (n-C14:0ACP) → acyl carrier protein + KDO(2)-lipid (A) in the cytosol. Endotoxin Synthesis (myristoyl transferase) (EC 2.3.1.243), encoded by lpxM [b1855].
- ADP-L-glycero-D-manno-heptose + KDO(2)-lipid (A) → ADP + H+ + heptosyl-kdo2-lipidA in the cytosol. heptosyltransferase I (LPS core synthesis) (EC 2.4), encoded by waaC [b3621].
- ADP-L-glycero-D-manno-heptose + heptosyl-kdo2-lipidA → ADP + H+ + heptosyl-heptosyl-kdo2-lipidA in the cytosol. heptosyltransferase II (LPS core synthesis) (EC 2), encoded by waaF [b3620].
- ATP + heptosyl-heptosyl-kdo2-lipidA → ADP + H+ + phospho-heptosyl-heptosyl-kdo2-lipidA in the cytosol. LPS heptose kinase I (LPS core synthesis), encoded by waaP [b3630].
- ADP-L-glycero-D-manno-heptose + phospho-heptosyl-heptosyl-kdo2-lipidA → ADP + H+ + heptosyl-phospho-heptosyl-heptosyl-kdo2-lipidA in the cytosol. heptosyltransferase III (LPS core synthesis), encoded by waaQ [b3632].
- ATP + heptosyl-phospho-heptosyl-heptosyl-kdo2-lipidA → ADP + H+ + phospho-heptosyl-phospho-heptosyl-heptosyl-kdo2-lipidA in the cytosol. LPS heptose kinase II (LPS core synthesis), encoded by waaY [b3625].
- CMP-3-deoxy-D-manno-octulosonate + phospho-heptosyl-phospho-heptosyl-heptosyl-kdo2-lipidA → CMP + H+ + kdo-phospho-heptosyl-phospho-heptosyl-heptosyl-kdo2-lipidA in the cytosol. _3-deoxy-D-manno-octulosonic acid transferase III (LPS core biosynthesis), encoded by waaZ [b3624].
- dTDP-L-rhamnose + kdo-phospho-heptosyl-phospho-heptosyl-heptosyl-kdo2-lipidA → dTDP + H+ + inner core oligosaccharide lipid A (E coli) in the cytosol. rhamnosyltransferase I (LPS core biosynthesis), encoded by waaS [b3629].
- inner core oligosaccharide lipid A (E coli) + UDPglucose → glucosyl-inner core oligosaccharide lipid A + H+ + UDP in the cytosol. glucosyltransferase I (LPS core synthesis), encoded by waaG [b3631].
- glucosyl-inner core oligosaccharide lipid A + UDPglucose → galactosyl-glucosyl-inner core oligosaccharide lipid A + H+ + UDP in the cytosol. galactosyltransferase I (LPS core synthesis), encoded by waaB [b3628].
- galactosyl-glucosyl-inner core oligosaccharide lipid A + UDPglucose → glucosyl-galactosyl-glucosyl-inner core oligosaccharide lipid A + H+ + UDP in the cytosol. glucosyltransferase II (LPS core synthesis), encoded by waaO [b3627].
- glucosyl-galactosyl-glucosyl-inner core oligosaccharide lipid A + UDPglucose → glucosyl-glucosyl-galactosyl-glucosyl-inner core oligosaccharide lipid A + H+ + UDP in the cytosol. glucosyltransferase III (LPS core synthesis), encoded by waaJ [b3626].
- ADP-L-glycero-D-manno-heptose + glucosyl-glucosyl-galactosyl-glucosyl-inner core oligosaccharide lipid A → ADP + core oligosaccharide lipid A + H+ in the cytosol. heptosyltransferase IV (LPS core synthesis) (EC 2.4.1.56), encoded by waaU [b3623].
- ATP [cytosol] + core oligosaccharide lipid A [cytosol] + H2O [cytosol] → ADP [cytosol] + core oligosaccharide lipid A [periplasm] + H+ [cytosol] + Phosphate [cytosol]. core oligosaccharide lipid A transport via ABC system (periplasm), encoded by msbA [b0914].
- core oligosaccharide lipid A [periplasm] → core oligosaccharide lipid A [extraorganism]. core oligosaccharide lipid A transport via vector (periplasm to extracellular), no gene assigned.
- core oligosaccharide lipid A + H+ + Hexadecanoate (n-C16:0) → H2O + hepta-acylated core oligosaccharide lipid A (E. coli) in the extraorganism. core oligosaccharide lipid A:hexadecanoate transferase (n-C16:0) (extracellular membrane), encoded by pagP [b0622].
- core oligosaccharide lipid A + undecaprenyl phosphate-4-amino-4-deoxy-L-arabinose → 4-Amino-4-deoxy-L-arabinose modified core oligosaccharide lipid A + Undecaprenyl phosphate in the periplasm. _4-amino-4-deoxy-L-arabinotransferase (LPS lipid A modification, periplasmic face of membrane)), encoded by arnT [b2257].
- 4-Amino-4-deoxy-L-arabinose modified core oligosaccharide lipid A [periplasm] → 4-Amino-4-deoxy-L-arabinose modified core oligosaccharide lipid A [extraorganism]. arabinose modified core oligosaccharide lipid A transport via vector (periplasm to extracellular), no gene assigned.
- Undecaprenyl phosphate [periplasm] → Undecaprenyl phosphate [cytosol]. undecaprenyl phosphate transport (cytoplasm to periplasm), no gene assigned.
- Undecaprenyl phosphate + uridine 5''-diphospho-{beta}-4-deoxy-4-formamido-L-arabinose → undecaprenyl phosphate-4-amino-4-formyl-L-arabinose + UDP in the cytosol. undecaprenyl phosphate-L-Ara4FN transferase, encoded by arnC [b2254].
- H2O + undecaprenyl phosphate-4-amino-4-formyl-L-arabinose → Formate + undecaprenyl phosphate-4-amino-4-deoxy-L-arabinose in the cytosol. undecaprenyl phosphate-L-Ara4FN formylase, no gene assigned.
- undecaprenyl phosphate-4-amino-4-deoxy-L-arabinose [cytosol] → undecaprenyl phosphate-4-amino-4-deoxy-L-arabinose [periplasm]. transport (cytoplasm to periplasm), no gene assigned.
- core oligosaccharide lipid A + (O16 antigen)x4 undecaprenyl diphosphate → H+ + (O16 antigen)x4 core oligosaccharide lipid A + Undecaprenyl diphosphate in the periplasm. O16 anitgen (x4) ligase (periplasm), encoded by waaL [b3622].
- (O16 antigen)x4 core oligosaccharide lipid A [periplasm] → (O16 antigen)x4 core oligosaccharide lipid A [extraorganism]. O16 antigen (x4) core oligosaccharide lipid A transport (periplasm to extracellular), no gene assigned.
- ATP [cytosol] + H2O [cytosol] + KDO(2)-lipid (A) [cytosol] → ADP [cytosol] + H+ [cytosol] + KDO(2)-lipid (A) [periplasm] + Phosphate [cytosol]. lipid A transport via ABC system (periplasm), encoded by msbA [b0914].
- KDO(2)-lipid (A) [periplasm] → KDO(2)-lipid (A) [extraorganism]. lipid A transport via vector (periplasm to extracellular), no gene assigned.
- H+ + Hexadecanoate (n-C16:0) + KDO(2)-lipid (A) → H2O + hepta-acylated KDO(2)-lipid (A) in the extraorganism. Lipid A:hexadecanoate transferase (n-C16:0) (extracellular membrane), encoded by pagP [b0622].
- KDO(2)-lipid (A) + phosphatidylethanolamine (dihexadec-9enoyl, n-C16:1) → 1,2-Diacyl-sn-glycerol (dihexadec-9-enoyl, n-C16:1) + phosphoethanolamine KDO(2)-lipid (A) in the periplasm. phosphoethanolamine transferase (c-C16:1), encoded by eptB [b3546].
- phosphoethanolamine KDO(2)-lipid (A) [periplasm] → phosphoethanolamine KDO(2)-lipid (A) [extraorganism]. phosphoethanolamine lipid A transport via vector (periplasm to extracellular), no gene assigned.
- KDO(2)-lipid (A) + phosphatidylethanolamine (dioctadec-11-enoyl, n-C18:1) → 1,2-Diacyl-sn-glycerol (dioctadec-11-enoyl, n-C18:1) + phosphoethanolamine KDO(2)-lipid (A) in the periplasm. phosphoethanolamine transferase (c-C16:1), encoded by eptB [b3546].
- cis-hexadec-9-enoyl-[acyl-carrier protein] (n-C16:1) + KDO(2)-lipid IV(A) → acyl carrier protein + KDO(2)-lipid IV(A) with palmitoleoyl in the cytosol. Endotoxin Synthesis (palmitoleoyl ACP), encoded by lpxP [b2378].
- KDO(2)-lipid IV(A) with palmitoleoyl + Myristoyl-ACP (n-C14:0ACP) → acyl carrier protein + cold adapted KDO(2)-lipid (A) in the cytosol. Endotoxin Synthesis (myristoyl transferase), encoded by lpxM [b1855].
- ATP [cytosol] + H2O [cytosol] + cold adapted KDO(2)-lipid (A) [cytosol] → ADP [cytosol] + H+ [cytosol] + cold adapted KDO(2)-lipid (A) [periplasm] + Phosphate [cytosol]. lipid (cold) A transport via ABC system (periplasm), encoded by msbA [b0914].
- cold adapted KDO(2)-lipid (A) [periplasm] → cold adapted KDO(2)-lipid (A) [extraorganism]. cold lipid A transport via vector (periplasm to extracellular), no gene assigned.
- Acetyl-CoA + rhamanosyl-N-acetylglucosamyl-undecaprenyl diphosphate → O-acetyl-rhamanosyl-N-acetylglucosamyl-undecaprenyl diphosphate + CoA in the cytosol. rhamanosyl-N-acetylglucosamyl-undecaprenyl diphosphate O-acetyltransferase (LPS O16 antigen biosynthesis), encoded by wbbJ [b2033].
- O-acetyl-rhamanosyl-N-acetylglucosamyl-undecaprenyl diphosphate + UDPglucose → glucosyl-O-acetyl-rhamanosyl-N-acetylglucosamyl-undecaprenyl diphosphate + H+ + UDP in the cytosol. glucosyltransferase I (LPS O16 antigen biosynthesis), encoded by wbbK [b2032].
- glucosyl-O-acetyl-rhamanosyl-N-acetylglucosamyl-undecaprenyl diphosphate + UDP-D-galacto-1,4-furanose → galactofuranosyl-glucosyl-O-acetyl-rhamanosyl-N-acetylglucosamyl-undecaprenyl diphosphate + H+ + UDP in the cytosol. galactofuranosyltransferase (LPS O16 antigen biosynthesis), encoded by wbbI [b2034].
- galactofuranosyl-glucosyl-O-acetyl-rhamanosyl-N-acetylglucosamyl-undecaprenyl diphosphate + UDPglucose → H+ + O16 antigen undecaprenyl diphosphate + UDP in the cytosol. glucosyltransferase II (LPS O16 antigen biosynthesis), no gene assigned.
- O16 antigen undecaprenyl diphosphate [cytosol] → O16 antigen undecaprenyl diphosphate [periplasm]. O16 antigen (flippase, cytoplasm to periplasm), encoded by rfbX [b2037].
- 2 O16 antigen undecaprenyl diphosphate → H+ + (O16 antigen)x2 undecaprenyl diphosphate + Undecaprenyl diphosphate in the periplasm. O16 antigen polymerase (periplasm), encoded by wzzB [b2027] and wbbH [b2035].
- (O16 antigen)x2 undecaprenyl diphosphate + O16 antigen undecaprenyl diphosphate → H+ + (O16 antigen)x3 undecaprenyl diphosphate + Undecaprenyl diphosphate in the periplasm. O16 antigen polymerase (periplasm), encoded by wzzB [b2027] and wbbH [b2035].
- (O16 antigen)x3 undecaprenyl diphosphate + O16 antigen undecaprenyl diphosphate → H+ + (O16 antigen)x4 undecaprenyl diphosphate + Undecaprenyl diphosphate in the periplasm. O16 antigen polymerase (periplasm), encoded by wzzB [b2027] and wbbH [b2035].
- Sedoheptulose 7-phosphate → D-Glycero-D-manno-heptose 7-phosphate in the cytosol. sedoheptulose 7-phosphate isomerase (EC 5.3.1.28), encoded by gmhA [b0222].
- ATP + D-Glycero-D-manno-heptose 7-phosphate → ADP + D-Glycero-D-manno-heptose 1,7-bisphosphate + H+ in the cytosol. D-glycero-D-manno-heptose 7-phosphate kinase, encoded by hldE [b3052].
- D-Glycero-D-manno-heptose 1,7-bisphosphate + H2O → D-Glycero-D-manno-heptose 1-phosphate + Phosphate in the cytosol. D-glycero-D-manno-heptose 1,7-bisphosphate phosphatase, encoded by gmhB [b0200].
- ATP + D-Glycero-D-manno-heptose 1-phosphate + H+ → ADP-D-glycero-D-manno-heptose + Diphosphate in the cytosol. D-glycero-D-manno-hepose 1-phosphate adenyltransferase (EC 2.7.7.70), encoded by hldE [b3052].
- ADP-D-glycero-D-manno-heptose → ADP-L-glycero-D-manno-heptose in the cytosol. ADP-D-glycero-D-manno-heptose epimerase (EC 5.1.3.20), encoded by rfaD [b3619].
- NAD+ + UDP-D-glucuronate → CO2 + NADH + UDP-4-keto-pyranose in the cytosol. UDP-glucuronate C-4'' decarboxylase (EC 1.1.1.305), encoded by arnA [b2255].
- L-Glutamate + UDP-4-keto-pyranose ⇌ 2-Oxoglutarate + uridine 5''-diphospho-{beta}-4-deoxy-4-amino-L-arabinose in the cytosol. UDP-4''-ketopentose:UDP-4-amino-4-deoxy-L-arabinose aminotransferase (EC 2.6.1.87), encoded by arnB [b2253].
- 10-Formyltetrahydrofolate + uridine 5''-diphospho-{beta}-4-deoxy-4-amino-L-arabinose → H+ + 5,6,7,8-Tetrahydrofolate + uridine 5''-diphospho-{beta}-4-deoxy-4-formamido-L-arabinose in the cytosol. UDP-L-Ara4N formyltransferase (EC 2.1.2.13), encoded by arnA [b2255].

Genes: rfaD, msbA, waaL, wzyE, wzzE, wzxE, lpxL, lpxM, lpxP, waaB, waaG, waaO, waaJ, hldE, gmhB, waaP, waaY, waaC, waaF, waaQ, waaU, kdsB, kdsC, kdsA, arnT, pagP, lpxB, waaA, waaZ, wzzB, wbbH, wbbJ, rfbX, wbbI, wbbK, eptB, waaS, gmhA, lpxK, lpxD, acpP, lpxA, arnA, arnB, lpxC, arnC, lpxH